# De Novo Triacylglycerol Biosynthesis TG(20:0/i-19:0/i-22:0) (SMP0034300, PW035202)

Organism: Homo sapiens
Category: Metabolite Pathway / Metabolic

## Description
A triglyceride (TG, triacylglycerol, TAG, or triacylglyceride) is an ester derived from glycerol and three fatty acids. Triglycerides are the main constituents of body fat in humans and other animals, as well as vegetable fat. They are also present in the blood to enable the bidirectional transference of adipose fat and blood glucose from the liver, and are a major component of human skin oils. (Wikipedia) De novo biosynthesis of triglycerides is also known as the phosphatidic acid pathway, and it is mainly associated with the liver and adipose tissue. All membrane-localized enzymes are coloured dark green in the image. First, dihydroxyacetone phosphate (or glycerone phosphate) from glycolysis is used by the cytosolic enzyme glycerol-3-phosphate dehydrogenase [NAD(+)] to synthesize sn-glycerol 3-phosphate. Second, the mitochondrial outer membrane enzyme glycerol-3-phosphate acyltransferase esterifies an acyl-group to the sn-1 position of sn-glycerol 3-phosphate to form 1-acyl-sn-glycerol 3-phosphate (lysophosphatidic acid or LPA). The next three steps are localized to the endoplasmic reticulum membrane. The enzyme 1-acyl-sn-glycerol-3-phosphate acyltransferase converts LPA into phosphatidic acid (1,2-diacyl-sn-glycerol 3-phosphate) by esterifying an acyl-group to the sn-2 position of the glycerol backbone. Next, magnesium-dependent phosphatidate phosphatase catalyzes the conversion of phosphatidic acid into diacylglycerol. Last, the enzyme diacylglycerol O-acyltransferase synthesizes triacylglycerol from diacylglycerol and a fatty acyl-CoA.

## Proteins
Glycerol-3-phosphate acyltransferase 1, mitochondrial (GPAM, Q9HCL2); Glycerol-3-phosphate dehydrogenase [NAD(+)], cytoplasmic (GPD1, P21695); 1-acyl-sn-glycerol-3-phosphate acyltransferase alpha (AGPAT1, Q99943); Diacylglycerol O-acyltransferase 1 (DGAT1, O75907); Phosphatidate phosphatase LPIN1 (LPIN1, Q14693)

## Metabolites
Coenzyme A; DG(20:0/i-19:0/0:0); Dihydroxyacetone phosphate; Eicosanoyl-CoA; Glycerol 3-phosphate; Hydrogen Ion; Isodocosanoyl-CoA; Isononadecanoyl-CoA; LPA(20:0/0:0); NAD; NADH; PA(20:0/i-19:0); Phosphate; TG(20:0/i-19:0/i-22:0); Water

## Reactions and transport
1. NADH + Dihydroxyacetone phosphate + Hydrogen Ion => NAD + Glycerol 3-phosphate; catalyst: Glycerol-3-phosphate dehydrogenase [NAD(+)], cytoplasmic (GPD1)
2. Eicosanoyl-CoA + Glycerol 3-phosphate => Coenzyme A + LPA(20:0/0:0); catalyst: Glycerol-3-phosphate acyltransferase 1, mitochondrial (GPAM)
3. LPA(20:0/0:0) + Isononadecanoyl-CoA => Coenzyme A + PA(20:0/i-19:0); catalyst: 1-acyl-sn-glycerol-3-phosphate acyltransferase alpha (AGPAT1)
4. PA(20:0/i-19:0) + Water => Phosphate + DG(20:0/i-19:0/0:0); catalyst: Phosphatidate phosphatase LPIN1 (LPIN1)
5. Isodocosanoyl-CoA + DG(20:0/i-19:0/0:0) => TG(20:0/i-19:0/i-22:0) + Coenzyme A; catalyst: Diacylglycerol O-acyltransferase 1 (DGAT1)

## Linked pathways
Glycolysis via Dihydroxyacetone phosphate

## References
PMID 18238778, PMID 21873652, PMID 16214399, PMID 8944226, PMID 24549054, PMID 7772607, PMID 14702039, PMID 17974005